Pathway: Amino sugar and nucleotide sugar metabolism - Pasteurella multocida 36950
KEGG pathway pmp00520
Organism: Pasteurella multocida 36950 (Prokaryotes > Bacteria > other Gammaproteobacteria > Pasteurella)
The steps and any description are KEGG's general ones. This genome's genes are matched to them by orthology.
Class: Metabolism > Glycan biosynthesis and metabolism

UDP-MurNAc biosynthesis, Fru-6P => UDP-MurNAc (module M00995, complete in this genome):
Step 1: D-Fructose 6-phosphate => D-Glucosamine 6-phosphate. L-Glutamine + D-Fructose 6-phosphate <=> L-Glutamate + D-Glucosamine 6-phosphate (R00768, EC 2.6.1.16). Catalysed by glutamine---fructose-6-phosphate transaminase (isomerizing): glmS (Pmu_20380).
Step 2: D-Glucosamine 6-phosphate <=> alpha-D-Glucosamine 1-phosphate. alpha-D-Glucosamine 1-phosphate <=> D-Glucosamine 6-phosphate (R02060, EC 5.4.2.10). Catalysed by phosphoglucosamine mutase: glmM (Pmu_05010).
Step 3: alpha-D-Glucosamine 1-phosphate => N-Acetyl-alpha-D-glucosamine 1-phosphate. Acetyl-CoA + alpha-D-Glucosamine 1-phosphate <=> CoA + N-Acetyl-alpha-D-glucosamine 1-phosphate (R05332, EC 2.3.1.157). Catalysed by bifunctional UDP-N-acetylglucosamine pyrophosphorylase / glucosamine-1-phosphate N-acetyltransferase: glmU (Pmu_15290).
Step 4: N-Acetyl-alpha-D-glucosamine 1-phosphate => UDP-N-acetyl-alpha-D-glucosamine. UTP + N-Acetyl-alpha-D-glucosamine 1-phosphate <=> Diphosphate + UDP-N-acetyl-alpha-D-glucosamine (R00416, EC 2.7.7.23). Catalysed by bifunctional UDP-N-acetylglucosamine pyrophosphorylase / glucosamine-1-phosphate N-acetyltransferase: glmU.
Step 5: UDP-N-acetyl-alpha-D-glucosamine => UDP-N-acetyl-3-(1-carboxyvinyl)-D-glucosamine. Phosphoenolpyruvate + UDP-N-acetyl-alpha-D-glucosamine <=> UDP-N-acetyl-3-(1-carboxyvinyl)-D-glucosamine + Orthophosphate (R00660, EC 2.5.1.7). Catalysed by UDP-N-acetylglucosamine 1-carboxyvinyltransferase: murA (Pmu_11330).
Step 6: UDP-N-acetyl-3-(1-carboxyvinyl)-D-glucosamine => UDP-N-acetylmuramate. UDP-N-acetylmuramate + NAD+ <=> UDP-N-acetyl-3-(1-carboxyvinyl)-D-glucosamine + NADH + H+ (R03191, EC 1.3.1.98). Catalysed by UDP-N-acetylmuramate dehydrogenase: murB (Pmu_18570). Alternatively: UDP-N-acetylmuramate + NADP+ <=> UDP-N-acetyl-3-(1-carboxyvinyl)-D-glucosamine + NADPH + H+ (R03192, EC 1.3.1.98). Catalysed by UDP-N-acetylmuramate dehydrogenase: murB.

UDP-Gal biosynthesis, Gal => UDP-Gal (module M00554, complete in this genome):
Step 1: alpha-D-Galactose => alpha-D-Galactose 1-phosphate. ATP + alpha-D-Galactose <=> ADP + alpha-D-Galactose 1-phosphate (R01092, EC 2.7.1.6). Catalysed by galactokinase: galK (Pmu_01250).
Step 2: alpha-D-Galactose 1-phosphate <=> UDP-alpha-D-galactose. UDP-glucose + alpha-D-Galactose 1-phosphate <=> D-Glucose 1-phosphate + UDP-alpha-D-galactose (R00955, EC 2.7.7.12). Catalysed by UDPglucose--hexose-1-phosphate uridylyltransferase: galT (Pmu_01240).

GDP-Man biosynthesis, Fru-6P => GDP-Man (module M01000, partly present):
Step 1: D-Fructose 6-phosphate <=> D-Mannose 6-phosphate. D-Mannose 6-phosphate <=> D-Fructose 6-phosphate (R00772, EC 5.3.1.8). Catalysed by mannose-6-phosphate isomerase: manA (Pmu_09140).
Step 2: D-Mannose 6-phosphate <=> D-Mannose 1-phosphate (R01818, EC 5.4.2.8). Catalysed by phosphomannomutase: Pmu_00800.
Step 3: D-Mannose 1-phosphate <=> GDP-mannose. Reaction R00885. No gene is listed for this step.

Further reactions:
* 1,6-Anhydro-N-acetyl-beta-muramate => N-Acetylmuramic acid 6-phosphate. ATP + 1,6-Anhydro-N-acetyl-beta-muramate + H2O <=> ADP + N-Acetylmuramic acid 6-phosphate (R12755, EC 2.7.1.170). Catalysed by anhydro-N-acetylmuramic acid kinase: anmK (Pmu_15030).
* D-Glucose 1-phosphate <=> UDP-glucose. UTP + D-Glucose 1-phosphate <=> Diphosphate + UDP-glucose (R00289, EC 2.7.7.9). Catalysed by UTP--glucose-1-phosphate uridylyltransferase: galU (Pmu_19500).
* UDP-glucose => UDP-glucuronate. UDP-glucose + H2O + 2 NAD+ <=> UDP-glucuronate + 2 NADH + 2 H+ (R00286, EC 1.1.1.22). Catalysed by UDPglucose 6-dehydrogenase: hyaC (Pmu_08540).
* N-Acetyl-D-glucosamine => N-Acetyl-D-glucosamine 6-phosphate. ATP + N-Acetyl-D-glucosamine <=> ADP + N-Acetyl-D-glucosamine 6-phosphate (R01201, EC 2.7.1.59). Catalysed by N-acetylglucosamine kinase: nagK (Pmu_07420).
* UDP-glucose <=> UDP-alpha-D-galactose (R00291, EC 5.1.3.2). Catalysed by UDP-glucose 4-epimerase: galE (Pmu_10220).
* D-Glucosamine 6-phosphate => D-Fructose 6-phosphate. D-Glucosamine 6-phosphate + H2O <=> D-Fructose 6-phosphate + Ammonia (R00765, EC 3.5.99.6). Catalysed by glucosamine-6-phosphate deaminase: nagB (Pmu_09620).
* N-Acetyl-D-mannosamine => N-Acetyl-D-mannosamine 6-phosphate. ATP + N-Acetyl-D-mannosamine <=> ADP + N-Acetyl-D-mannosamine 6-phosphate (R02705, EC 2.7.1.60). Catalysed by N-acylmannosamine kinase: nanK (Pmu_20650).
* N-Acetyl-D-mannosamine 6-phosphate <=> N-Acetyl-D-glucosamine 6-phosphate. N-Acetyl-D-glucosamine 6-phosphate <=> N-Acetyl-D-mannosamine 6-phosphate (R02087, EC 5.1.3.9). Catalysed by N-acylglucosamine-6-phosphate 2-epimerase: nanE (Pmu_20660).
* N-Acetyl-D-glucosamine 6-phosphate => D-Glucosamine 6-phosphate. N-Acetyl-D-glucosamine 6-phosphate + H2O <=> D-Glucosamine 6-phosphate + Acetate (R02059, EC 3.5.1.25). Catalysed by N-acetylglucosamine-6-phosphate deacetylase: nagA (Pmu_09610).
* N-Acetyl-D-glucosamine => N-Acetyl-D-glucosamine 6-phosphate. Protein N(pi)-phospho-L-histidine + N-Acetyl-D-glucosamine <=> Protein histidine + N-Acetyl-D-glucosamine 6-phosphate (R05199, EC 2.7.1.193). Catalysed by sugar PTS system EIIA component: crr (Pmu_09840); N-acetylglucosamine PTS system EIICBA or EIICB component: nagE (Pmu_09640).
* Chitobiose => N-Acetyl-D-glucosamine. Chitobiose + H2O <=> 2 N-Acetyl-D-glucosamine (R00022, EC 3.2.1.52). Catalysed by beta-N-acetylhexosaminidase: nagZ (Pmu_12490).
* N-Acetylmuramic acid 6-phosphate <=> N-Acetyl-D-glucosamine 6-phosphate. (R)-Lactate + N-Acetyl-D-glucosamine 6-phosphate <=> N-Acetylmuramic acid 6-phosphate + H2O (R08555, EC 4.2.1.126). Catalysed by N-acetylmuramic acid 6-phosphate etherase: murQ (Pmu_18440).
* N-Acetylmuramate => N-Acetylmuramic acid 6-phosphate. N-Acetylmuramate + Protein N(pi)-phospho-L-histidine <=> N-Acetylmuramic acid 6-phosphate + Protein histidine (R08559, EC 2.7.1.192). Catalysed by sugar PTS system EIIA component: crr; N-acetylmuramic acid PTS system EIICB component: murP (Pmu_18430).
* alpha-D-Glucose 6-phosphate <=> beta-D-Fructose 6-phosphate (R02740, EC 5.3.1.9). Catalysed by glucose-6-phosphate isomerase: pgi (Pmu_04780).
* alpha-D-Glucose 6-phosphate <=> D-Fructose 6-phosphate (R13199, EC 5.3.1.9). Catalysed by glucose-6-phosphate isomerase: pgi.
* D-Glucose 1-phosphate <=> ADP-glucose. ATP + D-Glucose 1-phosphate <=> Diphosphate + ADP-glucose (R00948, EC 2.7.7.27). Catalysed by glucose-1-phosphate adenylyltransferase: glgC (Pmu_06090).
* D-Mannose => D-Mannose 6-phosphate. Protein N(pi)-phospho-L-histidine + D-Mannose <=> Protein histidine + D-Mannose 6-phosphate (R02630, EC 2.7.1.191). Catalysed by mannose PTS system EIIAB component: manX (Pmu_09190); mannose PTS system EIIC component: manY (Pmu_09180); mannose PTS system EIID component: manZ (Pmu_09170).
* D-Fructose => D-Fructose 6-phosphate. ATP + D-Fructose <=> ADP + D-Fructose 6-phosphate (R00760, EC 2.7.1.4). Catalysed by fructokinase: scrK (Pmu_14850), mak (Pmu_16230).
* D-Glucose => alpha-D-Glucose 6-phosphate. Protein N(pi)-phospho-L-histidine + D-Glucose <=> Protein histidine + alpha-D-Glucose 6-phosphate (R02738, EC 2.7.1.199). Catalysed by sugar PTS system EIIA component: crr; glucose PTS system EIICB or EIICBA component: ptsG (Pmu_15790).

Modules complete in this genome:
* UDP-Gal biosynthesis, Gal => UDP-Gal (M00554)
* UDP-GlcNAc biosynthesis, prokaryotes, Fru-6P => UDP-GlcNAc (M00909)
* UDP-MurNAc biosynthesis, Fru-6P => UDP-MurNAc (M00995)
